# Cardiolipin Biosynthesis CL(10:0/19:0/i-24:0/a-25:0) (SMP0178967, PW180659)

Organism: Homo sapiens
Category: Metabolic

## Description
Cardiolipin (CL) is an important component of the inner mitochondrial membrane where it constitutes about 20% of the total lipid composition. It is essential for the optimal function of numerous enzymes that are involved in mitochondrial energy metabolism (Wikipedia). Cardiolipin biosynthesis occurs mainly in the mitochondria, but there also exists an alternative synthesis route for CDP-diacylglycerol that takes place in the endoplasmic reticulum. This second route may supplement this pathway. All membrane-localized enzymes are coloured dark green in the image. First, dihydroxyacetone phosphate (or glycerone phosphate) from glycolysis is used by the cytosolic enzyme glycerol-3-phosphate dehydrogenase [NAD(+)] to synthesize sn-glycerol 3-phosphate. Second, the mitochondrial outer membrane enzyme glycerol-3-phosphate acyltransferase esterifies an acyl-group to the sn-1 position of sn-glycerol 3-phosphate to form 1-acyl-sn-glycerol 3-phosphate (lysophosphatidic acid or LPA). Third, the enzyme 1-acyl-sn-glycerol-3-phosphate acyltransferase converts LPA into phosphatidic acid (PA or 1,2-diacyl-sn-glycerol 3-phosphate) by esterifying an acyl-group to the sn-2 position of the glycerol backbone. PA is then transferred to the inner mitochondrial membrane to continue cardiolipin synthesis. Fourth, magnesium-dependent phosphatidate cytidylyltransferase catalyzes the conversion of PA into CDP-diacylglycerol. Fifth, CDP-diacylglycerol--glycerol-3-phosphate 3-phosphatidyltransferase synthesizes phosphatidylglycerophosphate (PGP). Sixth, phosphatidylglycerophosphatase and protein-tyrosine phosphatase dephosphorylates PGP to form phosphatidylglycerol (PG). Last, cardiolipin synthase catalyzes the synthesis of cardiolipin by transferring a phosphatidyl group from a second CDP-diacylglycerol to PG. It requires a divalent metal cation cofactor.

## Reactions among these elements
1. Dihydroxyacetone phosphate + NADH => Glycerol 3-phosphate + NAD; catalysed by Glycerol-3-phosphate dehydrogenase [NAD(+)], cytoplasmic (GPD1)
2. Decanoyl-CoA + Glycerol 3-phosphate => Coenzyme A + LysoPA(10:0/0:0); catalysed by Glycerol-3-phosphate acyltransferase (GPAM), glycerol-3-phosphate acyltransferase
3. LysoPA(10:0/0:0) + Nonadecanoyl-CoA => Coenzyme A + PA(10:0/19:0); catalysed by 1-Acyl-sn-glycerol-3-phosphate acyltransferase epsilon

## Proteins
Glycerol-3-phosphate dehydrogenase [NAD(+)], cytoplasmic (GPD1, P21695); 1-Acyl-sn-glycerol-3-phosphate acyltransferase epsilon (AGPAT5, Q9NUQ2); Phosphatidate cytidylyltransferase 2 (CDS2, O95674); CDP-diacylglycerol--glycerol-3-phosphate 3-phosphatidyltransferase, mitochondrial (PGS1, Q32NB8); Phosphatidylglycerophosphatase and protein-tyrosine phosphatase 1 (PTPMT1, Q8WUK0); Cardiolipin synthase (CRLS1, Q9UJA2); Glycerol-3-phosphate acyltransferase

## Genes in the diagram
GPAM

## Metabolites
CDP-DG(i-24:0/a-25:0); Coenzyme A; Cytidine monophosphate; Cytidine triphosphate; Decanoyl-CoA; Dihydroxyacetone phosphate; Glycerol 3-phosphate; Hydrogen Ion; LysoPA(10:0/0:0); NAD; NADH; Nonadecanoyl-CoA; PA(10:0/19:0); PG(16:0/16:0); Phosphate; Pyrophosphate; Water

## References
PMID 16678169, PMID 21173190, PMID 22409430, PMID 18238778, PMID 24549054, PMID 7772607, PMID 14702039, PMID 17974005